Pathway: Aminobenzoate degradation - Streptomyces sp. TN58
KEGG pathway sttn00627
Organism: Streptomyces sp. TN58 (Prokaryotes > Bacteria > Actinomycetota > Streptomyces)
Genes are placed on KEGG's reference pathway by orthology. The organism may not use every step.
Class: Metabolism > Xenobiotics biodegradation and metabolism

[Reactions]
* Anthranilate => Anthraniloyl-CoA. ATP + Anthranilate + CoA <=> AMP + Diphosphate + Anthraniloyl-CoA (R00982, EC 6.2.1.32). Catalysed by 2-aminobenzoate-CoA ligase: BSL84_25775.
* Anthraniloyl-CoA => 2-Amino-5-oxocyclohex-1-enecarbonyl-CoA. Anthraniloyl-CoA + Oxygen + 2 NADH + 2 H+ <=> 2-Amino-5-oxocyclohex-1-enecarbonyl-CoA + H2O + 2 NAD+ (R03998, EC 1.14.13.40). Catalysed by anthraniloyl-CoA monooxygenase: BSL84_25765.
* Anthraniloyl-CoA => 2-Amino-5-oxocyclohex-1-enecarbonyl-CoA. Anthraniloyl-CoA + Oxygen + 2 NADPH + 2 H+ <=> 2-Amino-5-oxocyclohex-1-enecarbonyl-CoA + H2O + 2 NADP+ (R03999, EC 1.14.13.40). Catalysed by anthraniloyl-CoA monooxygenase: BSL84_25765.
* Benzoyl phosphate => Benzoate. Benzoyl phosphate + H2O <=> Benzoate + Orthophosphate (R01421, EC 3.6.1.7). Catalysed by acylphosphatase: BSL84_23985.
* 4-Hydroxybenzaldehyde => 4-Hydroxybenzoate. 4-Hydroxybenzaldehyde + NAD+ + H2O <=> 4-Hydroxybenzoate + NADH + H+ (R01293, EC 1.2.1.28). Catalysed by benzaldehyde dehydrogenase (NAD): BSL84_29625.
* 4-Hydroxyphenylglyoxylate => 4-Hydroxybenzaldehyde. 4-Hydroxyphenylglyoxylate <=> 4-Hydroxybenzaldehyde + CO2 (R02672, EC 4.1.1.7). Catalysed by benzoylformate decarboxylase: BSL84_06075.
* alpha-Oxo-benzeneacetic acid => Benzaldehyde. alpha-Oxo-benzeneacetic acid <=> Benzaldehyde + CO2 (R01764, EC 4.1.1.7). Catalysed by benzoylformate decarboxylase: BSL84_06075.
* Benzaldehyde => Benzoate. Benzaldehyde + NAD+ + H2O <=> Benzoate + NADH + H+ (R01419, EC 1.2.1.28). Catalysed by benzaldehyde dehydrogenase (NAD): BSL84_29625.
* Phenol => 4-Hydroxybenzoate. 4-Hydroxybenzoate <=> Phenol + CO2 (R01238, EC 4.1.1.61). Catalysed by flavin prenyltransferase: BSL84_19355.
* Crotonoyl-CoA => (S)-3-Hydroxybutanoyl-CoA. (S)-3-Hydroxybutanoyl-CoA <=> Crotonoyl-CoA + H2O (R03026, EC 4.2.1.17). Catalysed by enoyl-CoA hydratase: BSL84_23375.
* Benzamide => Benzoate. Benzamide + H2O <=> Benzoate + Ammonia (R05590, EC 3.5.1.4). Catalysed by amidase: BSL84_01790, BSL84_29605.
